Degradation of aromatic compounds - Scedosporium apiospermum
KEGG pathway sapo01220
Organism: Scedosporium apiospermum (Eukaryotes > Fungi > Ascomycetes > Sordariomycetes)
Derived from the reference map by orthology, which does not show that the pathway is active here.
Class: Pathway map

Reactions
- Benzoate => 4-Hydroxybenzoate. Benzoate + [Reduced NADPH---hemoprotein reductase] + Oxygen <=> 4-Hydroxybenzoate + [Oxidized NADPH---hemoprotein reductase] + H2O (R01295, EC 1.14.14.92). Catalysed by benzoate 4-monooxygenase: SAPIO_CDS0587.
- epsilon-Caprolactone => 6-Hydroxyhexanoic acid. epsilon-Caprolactone + H2O <=> 6-Hydroxyhexanoic acid (R03751, EC 3.1.1.17). Catalysed by gluconolactonase: SAPIO_CDS4844.
- 6-Hydroxyhexanoic acid => Adipate semialdehyde. 6-Hydroxyhexanoic acid + NADP+ <=> Adipate semialdehyde + NADPH + H+ (R05231, EC 1.1.1.2). Catalysed by alcohol dehydrogenase (NADP+): SAPIO_CDS5988, SAPIO_CDS6399, SAPIO_CDS7828.
- 1-Hydroxymethylnaphthalene => 1-Naphthaldehyde. 1-Hydroxymethylnaphthalene + NAD+ <=> 1-Naphthaldehyde + NADH + H+ (R06917, EC 1.1.1.1). Catalysed by S-(hydroxymethyl)glutathione dehydrogenase / alcohol dehydrogenase: SAPIO_CDS8626; alcohol dehydrogenase, propanol-preferring: SAPIO_CDS0266, SAPIO_CDS1853, SAPIO_CDS4226, SAPIO_CDS6592, SAPIO_CDS6738, SAPIO_CDS6763.
- (2-Naphthyl)methanol => 2-Naphthaldehyde. (2-Naphthyl)methanol + NAD+ <=> 2-Naphthaldehyde + NADH + H+ (R06927, EC 1.1.1.1). Catalysed by S-(hydroxymethyl)glutathione dehydrogenase / alcohol dehydrogenase: SAPIO_CDS8626; alcohol dehydrogenase, propanol-preferring: SAPIO_CDS0266, SAPIO_CDS1853, SAPIO_CDS4226, SAPIO_CDS6592, SAPIO_CDS6738, SAPIO_CDS6763.
